AGORA2 Streptococcus pneumoniae EU NP02: Plant polysaccharide degradation
Organism: Streptococcus pneumoniae EU NP02
8 reactions and 1 gene.

1. a-galactosidase (melibiose) (GALS3), EC 3.2.1.22
   Water + Melibiose => D-Galactose + D-glucose  (cytosol)
   Genes: CN67_RS11755

2. a-galactosidase (stachyose) (STYSGH), EC 3.2.1.22
   Water + Stachyose <=> D-Galactose + Raffinose  (cytosol)
   Genes: CN67_RS11755

3. Raffinose galactohydrolase (RAFGH), EC 3.2.1.22
   Water + Raffinose => D-Galactose + Sucrose  (cytosol)
   Genes: CN67_RS11755

4. sucrose hydrolyzing enzyme (SUCR), EC 3.2.1.26
   Water + Sucrose => D-Fructose + D-glucose  (cytosol)

5. Inulin degradation by beta-2->1-fructanase (INULINASE)
   29 Water + Chicory inulin => 29 D-Fructose + D-glucose  (cytosol)

6. Beta-2-1 fructan degradation, extracellular (KESTOASEe), EC 3.2.1.65
   2 Water + Kestose (2 fru, 1 glc inulin-type fructo-oligosaccharide) => 2 D-Fructose + D-glucose  (extracellular space)

7. Beta-2-1 fructan degradation, extracellular (KESTOPTASEe), EC 3.2.1.65
   4 Water + Kestopentaose (4 fru, 1 glc inulin-type fructo-oligosaccharide) => 4 D-Fructose + D-glucose  (extracellular space)

8. Beta-2-1 fructan degradation, extracellular (KESTOTTRASEe), EC 3.2.1.65
   3 Water + Kestotetraose (3 fru, 1 glc inulin-type fructo-oligosaccharide) => 3 D-Fructose + D-glucose  (extracellular space)